Cardiolipin Biosynthesis CL(18:1(11Z)/18:1(11Z)/20:1(13Z)/20:1(13Z)) (SMP0081776, PW082792)

Organism: Arabidopsis thaliana
Category: Metabolite Pathway / Metabolic

Description:
Cardiolipin (CL) is an important component of the inner mitochondrial membrane, and it is essential for the optimal function of numerous enzymes that are involved in mitochondrial energy metabolism (Wikipedia). Cardiolipin biosynthesis occurs mainly in the mitochondria. All membrane-localized enzymes are coloured dark green in the image. First, dihydroxyacetone phosphate (or glycerone phosphate) from glycolysis is used by the chloroplastic enzyme glycerol-3-phosphate dehydrogenase [NAD(+)] to synthesize sn-glycerol 3-phosphate. Second, the mitochondrial enzyme glycerol-3-phosphate acyltransferase esterifies an acyl-group to the sn-1 position of sn-glycerol 3-phosphate to form 1-acyl-sn-glycerol 3-phosphate (lysophosphatidic acid or LPA). Third, the enzyme 1-acyl-sn-glycerol-3-phosphate acyltransferase converts LPA into phosphatidic acid (PA or 1,2-diacyl-sn-glycerol 3-phosphate) by esterifying an acyl-group to the sn-2 position of the glycerol backbone. PA is then transferred to the inner mitochondrial membrane to continue cardiolipin synthesis. Fourth, magnesium-dependent phosphatidate cytidylyltransferase catalyzes the conversion of PA into CDP-diacylglycerol. Fifth, CDP-diacylglycerol--glycerol-3-phosphate 3-phosphatidyltransferase synthesizes phosphatidylglycerophosphate (PGP). Sixth, phosphatidylglycerophosphatase and protein-tyrosine phosphatase dephosphorylates PGP to form phosphatidylglycerol (PG). Last, cardiolipin synthase catalyzes the synthesis of cardiolipin by transferring a phosphatidyl group from a second CDP-diacylglycerol to PG. It requires a divalent metal cation cofactor.

Steps:
1. NADH + Dihydroxyacetone phosphate + Hydrogen Ion => NAD + Glycerol 3-phosphate; catalyst: Glycerol-3-phosphate dehydrogenase [NAD(+)], chloroplastic (DHAPRD)
2. Glycerol 3-phosphate + cis-Vaccenoyl-CoA => Coenzyme A + LPA(18:1(11Z)/0:0); catalyst: glycerol-3-phosphate acyltransferase 1 (GPAT1)
3. LPA(18:1(11Z)/0:0) + cis-Vaccenoyl-CoA => Coenzyme A + PA(18:1(11Z)/18:1(11Z)); catalyst: 1-acyl-sn-glycerol-3-phosphate acyltransferase 3 (LPAT3)
4. Transport: PA(18:1(11Z)/18:1(11Z)) [Mitochondrial Outer Membrane] => PA(18:1(11Z)/18:1(11Z)) [Mitochondrial Inner Membrane]
5. Cytidine triphosphate + PA(18:1(11Z)/18:1(11Z)) => Pyrophosphate + CDP-DG(18:1(11Z)/18:1(11Z)); catalyst: Phosphatidate cytidylyltransferase 1 (CDS1); EC 2.7.7.41
6. CDP-DG(18:1(11Z)/18:1(11Z)) + Glycerol 3-phosphate => Cytidine monophosphate + PGP(18:1(11Z)/18:1(11Z)); catalyst: CDP-diacylglycerol--glycerol-3-phosphate 3-phosphatidyltransferase 1, chloroplastic (PGP1); EC 2.7.8.5
7. Water + PGP(18:1(11Z)/18:1(11Z)) => Phosphate + PG(18:1(11Z)/18:1(11Z)); catalyst: Putative dual specificity protein phosphatase DSP8 (AT2G35680)
8. PG(18:1(11Z)/18:1(11Z)) + CDP-DG(20:1(13Z)/20:1(13Z)) => Cytidine monophosphate + CL(18:1(11Z)/18:1(11Z)/20:1(13Z)/20:1(13Z)); catalyst: Cardiolipin synthase (CMP-forming), mitochondrial (CLS)

Linked pathways:
Glycolysis via Dihydroxyacetone phosphate

Proteins:
Cardiolipin synthase (CMP-forming), mitochondrial (CLS, Q93YW7); Phosphatidate cytidylyltransferase 1 (CDS1, O04928); 1-acyl-sn-glycerol-3-phosphate acyltransferase 3 (LPAT3, Q9SYC8); Putative dual specificity protein phosphatase DSP8 (AT2G35680, Q9ZQP1); glycerol-3-phosphate acyltransferase 1 (GPAT1, Q9SHJ5); CDP-diacylglycerol--glycerol-3-phosphate 3-phosphatidyltransferase 1, chloroplastic (PGP1, O80952); Glycerol-3-phosphate dehydrogenase [NAD(+)] 1, chloroplastic (DHAPRD, Q9SCX9)

Metabolites:
CDP-DG(18:1(11Z)/18:1(11Z)); CDP-DG(20:1(13Z)/20:1(13Z)); CL(18:1(11Z)/18:1(11Z)/20:1(13Z)/20:1(13Z)); Coenzyme A; Cytidine monophosphate; Cytidine triphosphate; Dihydroxyacetone phosphate; Glycerol 3-phosphate; Hydrogen Ion; LPA(18:1(11Z)/0:0); NAD; NADH; PA(18:1(11Z)/18:1(11Z)); PG(18:1(11Z)/18:1(11Z)); PGP(18:1(11Z)/18:1(11Z)); Phosphate; Pyrophosphate; Water; cis-Vaccenoyl-CoA

References:
PMID 22409430, PMID 22303259, PMID 9628582, PMID 27862469, PMID 14593172, PMID 12897259, PMID 11130712, PMID 14993207, PMID 9085581, PMID 12068104, PMID 10617197